AGORA2 Escherichia coli 99 0678: Thiamine metabolism
Organism: Escherichia coli 99 0678
15 reactions and 22 genes.

1. 4-amino-5-hydroxymethyl-2-methylpyrimidine synthetase (AHMMPS)
   5-amino-1-(5-phospho-D-ribosyl)imidazole + H2O → 4-Amino-5-hydroxymethyl-2-methylpyrimidine + glycolaldehyde + 0.5 O2 + phosphate  (cytosol)
   Genes: BD10_RS01395

2. hydroxymethylpyrimidine kinase (ATP) (HMPK1), EC 2.7.1.49
   4-Amino-5-hydroxymethyl-2-methylpyrimidine + ATP → 4-Amino-2-methyl-5-phosphomethylpyrimidine + ADP + H+  (cytosol)
   Genes: BD10_RS10465

3. phosphomethylpyrimidine kinase (PMPK), EC 2.7.4.7
   4-Amino-2-methyl-5-phosphomethylpyrimidine + ATP → 2-Methyl-4-amino-5-hydroxymethylpyrimidine diphosphate + ADP  (cytosol)
   Genes: 1005422.3.2943_18.peg

4. thiamine-phosphate diphosphorylase (TMPPP), EC 2.5.1.3
   2-Methyl-4-amino-5-hydroxymethylpyrimidine diphosphate + 4-Methyl-5-(2-phosphoethyl)-thiazole + H+ → Diphosphate + Thiamin monophosphate  (cytosol)
   Genes: BD10_RS01400

5. Thiamin Phosphatase (THMP), EC 3.1.3.1, 3.1.3.100, 3.1.3.2
   H2O + Thiamin monophosphate → phosphate + Thiamin  (cytosol)
   Genes: WP_001302045.1

6. thiamine kinase (TMK), EC 2.7.1.89
   ATP + Thiamin → ADP + H+ + Thiamin monophosphate  (cytosol)
   Genes: BD10_RS16050 or WP_001116562.1

7. thiamine-phosphate kinase (TMPK), EC 2.7.4.16
   ATP + Thiamin monophosphate → ADP + Thiamine diphosphate  (cytosol)
   Genes: WP_000742111.1 or BD10_RS20110

8. Thiamine-phosphate diphosphorylase (TMPPP_1)
   2-Methyl-4-amino-5-hydroxymethylpyrimidine diphosphate + 4-Methyl-5-[2-(phosphonooxy)ethyl]-1,3-thiazole-2-carboxylate + 2 H+ ⇌ CO2 + Diphosphate + Thiamin monophosphate  (cytosol)
   Genes: 1005422.3.4927_5.peg

9. thiaminase (TMN), EC 3.5.99.2
   H2O + Thiamin → 4-Amino-5-hydroxymethyl-2-methylpyrimidine + 4-Methyl-5-(2-hydroxyethyl)-thiazole + H+  (cytosol)
   Genes: WP_001237072.1 or BD10_RS18950

10. hydroxyethylthiazole kinase (HETZK), EC 2.7.1.50
   4-Methyl-5-(2-hydroxyethyl)-thiazole + ATP → 4-Methyl-5-(2-phosphoethyl)-thiazole + ADP + H+  (cytosol)
   Genes: BD10_RS10460 or WP_001195634.1

11. 4-amino-2-methyl-5-phosphomethylpyrimidine synthetase (AMPMS2)
   5-amino-1-(5-phospho-D-ribosyl)imidazole + H2O + NAD+ → 4-Amino-2-methyl-5-phosphomethylpyrimidine + 2 Formate + 3 H+ + NADH  (cytosol)

12. 4-amino-2-methyl-5-phosphomethylpyrimidine synthetase (AMPMS3)
   5-amino-1-(5-phospho-D-ribosyl)imidazole + S-Adenosyl-L-methionine → 4-Amino-2-methyl-5-phosphomethylpyrimidine + carbon monoxide + 5-Deoxyadenosine + Formate + 2 H+ + L-methionine  (cytosol)
   Genes: 1005422.3.4928_16.peg

13. tRNA uracil 4-sulfurtransferase (THII)
   Adenylyl-[ThiS protein] + S-sulfanylcysteine-[IscS protein] + NADPH ⇌ AMP + HS-[IscS protein] + NADP+ + Thiocarboxy-[ThiS protein]  (cytosol)
   Genes: 1005422.3.817_15.peg

14. Thiazole synthase (DXYTST)
   1-deoxy-D-xylulose 5-phosphate + Iminoglycine + Thiocarboxy-[ThiS protein] ⇌ 2-[(2R,5Z)-2-Carboxy-4-methylthiazol-5(2H)-ylidene]ethyl phosphate + 2 H2O + H+ + [ThiS protein]  (cytosol)
   Genes: 1005422.3.4924.peg

15. thiazole phosphate synthesis (THZPSN)
   ATP + L-cysteine + 1-deoxy-D-xylulose 5-phosphate + L-tyrosine → 4-Hydroxy-benzyl alcohol + 4-Methyl-5-(2-phosphoethyl)-thiazole + L-alanine + AMP + CO2 + H2O + H+ + Diphosphate  (cytosol)
   Genes: WP_000144581.1 and unknown gene and BD10_RS01405 and unknown gene and (WP_001166238.1 or BD10_RS01410) and BD10_RS01415